Riboflavin metabolism in Lactobacillus ultunensis DSM 16047
Subsystem of Lactobacillus ultunensis DSM 16047 (Tjmoutinho/Lactobacillus), a genome-scale metabolic model of Lactobacillus ultunensis DSM 16047. It holds 8 reactions and 5 genes.
The model file names no subsystems; reactions are grouped by the subsystem or pathway that their identifiers have in BiGG, VMH, KEGG or MetaCyc, so a group may be only a fragment of its pathway.

1. D-ribulose 5-phosphate formate-lyase (L-3,4-dihydroxybutan-2-one 4-phosphate-forming), EC 4.1.99.12
   D-Ribulose5-phosphate → Formate + H+ + 3-4-dihydroxy-2-butanone4-phosphate  (cytosol)
   Genes: 525365_._3_._peg_._437 and 525365_._3_._peg_._437

2. 5-amino-6-(D-ribitylamino)uracil butanedionetransferase, EC 2.5.1.78
   4--1-D-Ribitylamino-5-aminouracil + 3-4-dihydroxy-2-butanone4-phosphate ⇌ 2 H2O + Phosphate + H+ + 6-7-Dimethyl-8--1-D-ribityllumazine  (cytosol)
   Genes: 525365_._3_._peg_._436

3. 6,7-Dimethyl-8-(1-D-ribityl)lumazine:6,7-dimethyl-8-(1-D-ribityl)lumazine 2,3-butanediyltransferase, EC 2.5.1.9
   H+ + 2 6-7-Dimethyl-8--1-D-ribityllumazine → Riboflavin + 4--1-D-Ribitylamino-5-aminouracil  (cytosol)
   Genes: 525365_._3_._peg_._438

4. ATP:riboflavin 5'-phosphotransferase, EC 2.7.1.26
   ATP + Riboflavin ⇌ ADP + FMN + H+  (cytosol)
   Genes: 525365_._3_._peg_._1293 and 525365_._3_._peg_._1293

5. ATP:FMN adenylyltransferase, EC 2.7.7.2
   ATP + FMN → PPi + FAD  (cytosol)
   Genes: 525365_._3_._peg_._1293 and 525365_._3_._peg_._1293

6. GTP 7,8-8,9-dihydrolase (diphosphate-forming), EC 3.5.4.25
   3 H2O + GTP → PPi + Formate + 3 H+ + 2,5-Diamino-6-(5'-phosphoribosylamino)-4-pyrimidineone  (cytosol)
   Genes: 525365_._3_._peg_._437

7. 2,5-Diamino-6-hydroxy-4-(5-phosphoribosylamino)-pyrimidine 2-aminohydrolase, EC 3.5.4.26
   H2O + H+ + 2,5-Diamino-6-(5'-phosphoribosylamino)-4-pyrimidineone → NH3 + 5-Amino-6--5-phosphoribosylaminouracil  (cytosol)
   Genes: 525365_._3_._peg_._439 and 525365_._3_._peg_._439

8. 5-amino-6-(5-phosphoribitylamino)uracil:NADP+ 1'-oxidoreductase, EC 1.1.1.193
   NADP + 5-Amino-6--5-phosphoribitylaminouracil ⇌ NADPH + H+ + 5-Amino-6--5-phosphoribosylaminouracil  (cytosol)
   Genes: 525365_._3_._peg_._439 or 525365_._3_._peg_._439

Genes: 525365_._3_._peg_._437, 525365_._3_._peg_._1293, 525365_._3_._peg_._436, 525365_._3_._peg_._438, 525365_._3_._peg_._439